One subsystem of SRR9275234.asm1 (Gibbons-Lab/2021_microbiome_course_data), a genome-scale metabolic model of an organism or community that the file does not name: 51 reactions and 22 genes.
The model file names no subsystems; reactions are grouped by the subsystem or pathway that their identifiers have in BiGG, VMH, KEGG or MetaCyc, so a group may be only a fragment of its pathway.

1. 2-Acetolactate methylmutase
   (S)-2-Acetolactate -> 2-Oxo-3-hydroxyisovalerate  (cytosol)
   Genes: k141_632_16

2. (R)-2,3-Dihydroxy-3-methylbutanoate:NADP+ oxidoreductase
   (R)-2,3-Dihydroxy-3-methylbutanoate + Nicotinamide adenine dinucleotide phosphate <-> 2-Oxo-3-hydroxyisovalerate + H+ + Nicotinamide adenine dinucleotide phosphate - reduced  (cytosol)
   Genes: k141_632_16

3. 2 methylbutanal dehydrogenase acid forming
   2 methylbutyraldehyde + H2O + Nicotinamide adenine dinucleotide <-> 2 methyl butanoic acid + 2 H+ + Nicotinamide adenine dinucleotide - reduced  (cytosol)

4. Acetolactate synthase, EC 2.2.1.6
   (S)-2-Acetolactate + Thiamine diphosphate <-> Hydroxy ethyl Thiamin diphosphate + Pyruvate  (cytosol)
   Genes: k141_632_13

5. O3-Acetyl-L-serine acetate-lyase (adding hydrogen sulfide)
   O-Acetyl-L-serine + Reduced thioredoxin + Thiosulfate -> Acetate + L-Cysteine + Sulfite + Oxidized thioredoxin + H+  (cytosol)
   Genes: k141_833_6

6. Aspartate transaminase
   2-Oxoglutarate + L-Cysteine -> L-Glutamate + Mercaptopyruvate  (cytosol)
   Genes: k141_429_15

7. Aminopeptidase
   Ala L glu L + H2O <-> L-Alanine + L-Glutamate  (cytosol)
   Genes: k141_328_5

8. L-alanine dehydrogenase, EC 1.4.1.1
   L-Alanine + H2O + Nicotinamide adenine dinucleotide -> H+ + Nicotinamide adenine dinucleotide - reduced + Ammonium + Pyruvate  (cytosol)
   Genes: k141_112_19
   Rhea 18405, 18406; KEGG R00396; MetaNetX MNXR95687

9. Aminopeptidase
   Ala-Gln + H2O <-> L-Alanine + L-Glutamine  (cytosol)
   Genes: k141_328_5

10. Aminopeptidase
   Ala L asp L + H2O <-> L-Alanine + L-Aspartate  (cytosol)
   Genes: k141_328_5

11. Aminopeptidase
   H2O + H+ + Met L ala L C8H16N2O3S <-> L-Alanine + L-Methionine  (cytosol)
   Genes: k141_328_5

12. Aminopeptidase
   Ala-L-Thr-L + H2O <-> L-Alanine + L-Threonine  (cytosol)
   Genes: k141_328_5

13. Aminopeptidase
   L-alanylglycine + H2O <-> L-Alanine + Glycine  (cytosol)
   Genes: k141_328_5

14. Aminopeptidase
   Ala-Leu + H2O <-> L-Alanine + L-Leucine  (cytosol)
   Genes: k141_328_5

15. Aminopeptidase
   Ala-His + H2O <-> L-Alanine + L-Histidine  (cytosol)
   Genes: k141_328_5

16. Gly-Leu aminopeptidase
   Gly-Leu + H2O <-> Glycine + L-Leucine + H+  (cytosol)
   Genes: k141_328_5

17. Aminopeptidase
   Gly asn L + H2O <-> L-Asparagine + Glycine  (cytosol)
   Genes: k141_328_5

18. Aminopeptidase
   Gly asp L + H2O <-> L-Aspartate + Glycine  (cytosol)
   Genes: k141_328_5

19. Argininosuccinate synthase, reversible
   L-Aspartate + ATP + L-Citrulline -> AMP + N(omega)-(L-Arginino)succinate + Diphosphate + H+  (cytosol)
   Genes: k141_533_7

20. L-Aspartate 2-oxoglutarate aminotransferase
   L-Arogenate + Oxaloacetate <-> L-Aspartate + Prephenate + H+  (cytosol)
   Genes: k141_425_1

21. Aminopeptidase
   Gly-Gln + H2O <-> L-Glutamine + Glycine  (cytosol)
   Genes: k141_328_5

22. Carbamoyl-phosphate synthase (glutamine-hydrolysing)
   2 ATP + L-Glutamine + H2O + Bicarbonate -> 2 ADP + Carbamoyl phosphate + L-Glutamate + 2 H+ + Phosphate  (cytosol)
   Genes: k141_97_6 and k141_97_7

23. Aminopeptidase
   Gly glu L + H2O <-> L-Glutamate + Glycine  (cytosol)
   Genes: k141_328_5

24. Aminopeptidase
   Gly-Met + H2O <-> Glycine + L-Methionine  (cytosol)
   Genes: k141_328_5

25. Gly-Cys aminopeptidase
   Gly-Cys + H2O <-> L-Cysteine + Glycine + H+  (cytosol)
   Genes: k141_328_5

26. Gly-Phe aminopeptidase
   Gly-Phe + H2O <-> Glycine + L-Phenylalanine + H+  (cytosol)
   Genes: k141_328_5

27. Gly-Try aminopeptidase
   Gly-Tyr + H2O <-> Glycine + L-Tyrosine + H+  (cytosol)
   Genes: k141_328_5

28. Aminopeptidase
   Gly pro L C7H12N2O3 + H2O -> Glycine + H+ + L-Proline  (cytosol)
   Genes: k141_328_5

29. Aminopeptidase
   H2O + Lysine-glutamine-glycine tripeptide -> L-Glutamate + Glycine + L-Lysine  (cytosol)
   Genes: k141_328_5

30. Aminopeptidase
   Glycine-glycine-glutamine tripeptide + H2O -> L-Glutamine + 2 Glycine  (cytosol)
   Genes: k141_328_5

31. Aminopeptidase
   H2O + Serine-glutamine-glycine tripeptide -> L-Glutamate + Glycine + L-Serine  (cytosol)
   Genes: k141_328_5

32. Aspartate-semialdehyde dehydrogenase
   4-Phospho-L-aspartate + Nicotinamide adenine dinucleotide phosphate - reduced + H+ <-> L-Aspartate 4-semialdehyde + Nicotinamide adenine dinucleotide phosphate + Phosphate  (cytosol)
   Genes: k141_265_4

33. Carboxyspermidine dehydrogenase, EC 1.5.1.43
   L-Aspartate 4-semialdehyde + H+ + Nicotinamide adenine dinucleotide phosphate - reduced + Putrescine -> Carboxyspermidine + H2O + Nicotinamide adenine dinucleotide phosphate  (cytosol)
   Genes: k141_246_1
   Rhea 34111, 34112; KEGG R09079; MetaNetX MNXR96936

34. Carboxynorspermidine decarboxylase, EC 4.1.1.96
   Carboxyspermidine + H+ -> CO2 + Spermidine  (cytosol)
   Genes: k141_475_1
   Rhea 34095, 34096; KEGG R09081; MetaNetX MNXR96935

35. 3-deoxy-D-arabino-heptulosonate 7-phosphate synthetase
   D-Erythrose 4-phosphate + H2O + Phosphoenolpyruvate -> 2-Dehydro-3-deoxy-D-arabino-heptonate 7-phosphate + Phosphate  (cytosol)
   Genes: k141_370_29

36. Homocitrate synthase
   Acetyl-CoA + 2-Oxoglutarate + H2O + 2 H+ -> Coenzyme A + 2 Hydroxybutane 1 2 4 tricarboxylate C7H7O7  (cytosol)
   Genes: k141_744_12 or k141_744_15
   MetaNetX MNXR100572

37. 3-isopropylmalate dehydrogenase
   3-Carboxy-2-hydroxy-4-methylpentanoate + Nicotinamide adenine dinucleotide -> (2S)-2-isopropyl-3-oxosuccinate + H+ + Nicotinamide adenine dinucleotide - reduced  (cytosol)
   Genes: k141_744_11

38. (2S)-2-isopropyl-3-oxosuccinate decarboxylation (spontaneous)
   (2S)-2-isopropyl-3-oxosuccinate + H+ -> 4-Methyl-2-oxopentanoate + CO2  (cytosol)

39. LL-diaminopimelate aminotransferase, EC 2.6.1.83
   LL-2,6-Diaminoheptanedioate + 2-Oxoglutarate -> L-Glutamate + H2O + H+ + 2,3,4,5-Tetrahydrodipicolinate  (cytosol)
   Genes: k141_425_1
   Rhea 23988, 23989; KEGG R07613; MetaNetX MNXR97144

40. L-Histidinol NAD oxidoreductase
   L-Histidinol + Nicotinamide adenine dinucleotide -> H+ + L-Histidinal + Nicotinamide adenine dinucleotide - reduced  (cytosol)
   Genes: k141_198_4

41. L-Histidinal NAD oxidoreductase
   H2O + L-Histidinal + Nicotinamide adenine dinucleotide -> 2 H+ + L-Histidine + Nicotinamide adenine dinucleotide - reduced  (cytosol)
   Genes: k141_198_4

42. Phosphoribosyl-ATP pyrophosphatase
   H2O + 1-(5-Phosphoribosyl)-ATP -> Diphosphate + 1-(5-Phosphoribosyl)-AMP + H+  (cytosol)
   Genes: k141_169_2

43. 2 oxobutanoyl coa phosphotransacetylation
   2-Methylbutanoyl-CoA + Phosphate -> 2 methylbutanoyl p + Coenzyme A  (cytosol)
   Genes: k141_330_13

44. 2 methylbutanoyl p acyl kinase
   2 methylbutanoyl p + ADP -> 2 methyl butanoic acid + ATP  (cytosol)
   Genes: k141_330_14

45. Isovaleryl coa phosphotransacetylation
   Isovaleryl-CoA + Phosphate -> Coenzyme A + Isovaleryl phosphate  (cytosol)
   Genes: k141_330_13

46. Isovaleryl p acyl kinase
   ADP + Isovaleryl phosphate -> 3 methylbutanoic acid + ATP  (cytosol)
   Genes: k141_330_14

47. Isobutyryl phosphotransacetylase
   Isobutyryl-CoA + Phosphate -> Coenzyme A + Isobutyryl phosphate  (cytosol)
   Genes: k141_330_13

48. Isobutyryl p acyl kinase
   ADP + Isobutyryl phosphate -> 2 methylpropanoic acid + ATP  (cytosol)
   Genes: k141_330_14

49. 2 methylpropanoic acid transport H symport
   2 methylpropanoic acid [cytosol] + H+ [cytosol] <-> 2 methylpropanoic acid [extracellular space] + H+ [extracellular space]

50. Shikimate kinase
   ATP + Shikimate -> ADP + Shikimate 5-phosphate + H+  (cytosol)
   Genes: k141_308_11

51. Phosphoserine:homoserine phosphotransferase
   L-Homoserine + O-Phospho-L-serine -> O-Phospho-L-homoserine + L-Serine  (cytosol)
   MetaNetX MNXR104599

Genes: k141_632_16, k141_330_14, k141_632_13, k141_833_6, k141_112_19, k141_328_5, k141_533_7, k141_265_4, k141_429_15, k141_97_6, k141_97_7, k141_475_1, k141_246_1, k141_370_29, k141_744_12, k141_744_15, k141_744_11, k141_425_1, k141_198_4, k141_169_2, k141_330_13, k141_308_11

Subsystem: Amino Acid Metabolism